One subsystem of GCA_003315195.1 (dienerlab/2026_strain_course), a genome-scale metabolic model of an organism or community that the file does not name: 3 reactions and 5 genes.

- H2O + NAD + Glycolaldehyde <-> 2 H+ + NADH + Glycolate in the cytosol. glycolaldehyde:NAD+ oxidoreductase (EC 1.2.1.21), encoded by QNRV01000001_1_62 or QNRV01000014_1_13 or QNRV01000023_1_28.
- L-Fuculose1-phosphate <-> Glycerone-phosphate + L-Lactaldehyde in the cytosol. L-Fuculose-1-phosphate lactaldehyde-lyase (EC 4.1.2.17), encoded by QNRV01000005_1_58 or QNRV01000006_1_41.
- H2O + NAD + L-Lactaldehyde -> 2 H+ + NADH + L-Lactate in the cytosol. (S)-lactaldehyde:NAD+ oxidoreductase (EC 1.2.1.21), encoded by QNRV01000001_1_62 or QNRV01000014_1_13 or QNRV01000023_1_28.

Genes: QNRV01000001_1_62, QNRV01000014_1_13, QNRV01000023_1_28, QNRV01000005_1_58, QNRV01000006_1_41

Subsystem: D-arabinose degradation I